# Starch and sucrose metabolism - Magnetospirillum sp. ME-1
KEGG pathway magn00500
Organism: Magnetospirillum sp. ME-1 (Prokaryotes > Bacteria > Alphaproteobacteria > Magnetospirillum)
Derived from the reference map by orthology, which does not show that the pathway is active here.
Class: Metabolism > Carbohydrate metabolism

Glycogen biosynthesis, glucose-1P => glycogen/starch (module M00854, complete in this genome)
1) D-Glucose 1-phosphate => UDP-glucose. UTP + D-Glucose 1-phosphate <=> Diphosphate + UDP-glucose (R00289, EC 2.7.7.9). Catalysed by UTP--glucose-1-phosphate uridylyltransferase: WV31_03625, WV31_12080.
2) UDP-glucose => Amylose. Reaction R00292. No gene is listed for this step.
3) From the substrate of step 1: D-Glucose 1-phosphate => ADP-glucose. ATP + D-Glucose 1-phosphate <=> Diphosphate + ADP-glucose (R00948, EC 2.7.7.27). Catalysed by glucose-1-phosphate adenylyltransferase: WV31_19390.
4) ADP-glucose => Amylose. ADP-glucose + Amylose <=> ADP + Amylose (R02421, EC 2.4.1.21). Catalysed by starch synthase: WV31_19385.
5) Amylose <=> Starch (R02110, EC 2.4.1.18). Catalysed by 1,4-alpha-glucan branching enzyme: WV31_18565.

Glycogen degradation, glycogen => glucose-6P (module M00855, partly present)
1) Starch => D-Glucose 1-phosphate. Starch + Orthophosphate <=> Amylose + D-Glucose 1-phosphate (R02111, EC 2.4.1.1). Catalysed by glycogen phosphorylase: WV31_18590; 4-alpha-glucanotransferase: WV31_18585.
2) D-Glucose 1-phosphate <=> D-Glucose 6-phosphate (R08639, EC 5.4.2.2). Catalysed by phosphoglucomutase: WV31_03640.

Further reactions
- Starch => Maltodextrin. Starch + n H2O <=> (n+1) Maltodextrin (R11261, EC 3.2.1.68). Catalysed by isoamylase: WV31_18580.
- D-Glucose 1-phosphate => CDP-glucose. CTP + D-Glucose 1-phosphate <=> Diphosphate + CDP-glucose (R00956, EC 2.7.7.33). Catalysed by glucose-1-phosphate cytidylyltransferase: WV31_13045.
- D-Glucose => D-Glucose 6-phosphate. ATP + D-Glucose <=> ADP + D-Glucose 6-phosphate (R00299, EC 2.7.1.2). Catalysed by glucokinase: WV31_19380.
- D-Glucose 6-phosphate <=> D-Fructose 6-phosphate (R00771, EC 5.3.1.9). Catalysed by glucose-6-phosphate isomerase: WV31_11585.
- Cellobiose => D-Glucose. Cellobiose + H2O <=> 2 D-Glucose (R00306, EC 3.2.1.21). Catalysed by beta-glucosidase: WV31_08145, WV31_13835.
- Cellodextrin => Cellobiose + D-Glucose. Cellodextrin + (n-2) H2O <=> (n-2) D-Glucose + Cellobiose (R02887, EC 3.2.1.21). Catalysed by beta-glucosidase: WV31_08145, WV31_13835.
- Maltose => D-Glucose + Amylose. Amylose + n D-Glucose <=> n Maltose (R05196, EC 2.4.1.25). Catalysed by 4-alpha-glucanotransferase: WV31_18585.
- D-Fructose => D-Fructose 6-phosphate. ATP + D-Fructose <=> ADP + D-Fructose 6-phosphate (R00760, EC 2.7.1.4). Catalysed by fructokinase: WV31_20565.
- beta-D-Glucoside => D-Glucose. beta-D-Glucoside + H2O <=> D-Glucose + ROH (R03527, EC 3.2.1.21). Catalysed by beta-glucosidase: WV31_08145, WV31_13835.

Modules complete in this genome
- Glycogen biosynthesis, glucose-1P => glycogen/starch (M00854)
